Citric Acid Cycle in an organism or community that the file does not name
Subsystem of ModelinRefCondition_pre8 (SystemsBioinformatics/cbmpy), a genome-scale metabolic model of an organism or community that the file does not name. It holds 7 reactions.
The model file names no subsystems; reactions are grouped by the subsystem or pathway that their identifiers have in BiGG, VMH, KEGG or MetaCyc, so a group may be only a fragment of its pathway.

1. isocitrate dehydrogenase (NADP)
   NADP+ + Isocitrate => CO2 + NADPH + 2-Oxoglutarate  (cytosol)

2. 2 oxoglutarate decarboxylase, EC 4.1.1.71
   2-Oxoglutarate + H+ => CO2 + Succinic semialdehyde  (cytosol)

3. Succinate dehydrogenase, EC 1.3.5.1
   Succinate [cytosol] + FAD [cytosol] <=> FADH2 [extracellular space] + Fumarate [cytosol]

4. fumarase, EC 4.2.1.2
   H2O + Fumarate <=> L-Malate  (cytosol)

5. malate dehydrogenase, EC 1.1.1.299, 1.1.1.37
   NAD+ + L-Malate <=> H+ + NADH + Oxaloacetate  (cytosol)

6. citrate synthase, EC 2.3.3.1, 2.3.3.16, 2.3.3.3
   H2O + Acetyl-CoA + Oxaloacetate => H+ + CoA + Citrate  (cytosol)

7. succinyl-CoA synthetase (ADP-forming), EC 6.2.1.5
   ATP + CoA + Succinate <=> ADP + Phosphate + Succinyl-CoA  (cytosol)